One subsystem of OptFlux repository model iAF1260, a genome-scale metabolic model of Escherichia coli str. K-12 substr. MG1655: 182 reactions and 161 genes.

1. 2 dehydro D gluconate reductase NADH
   2 Dehydro D gluconate + H + Nicotinamide adenine dinucleotide reduced -> D Gluconate + NAD+  (cytosol)
   Genes: ghrB [b3553]

2. 5 dehydro D gluconate reductase, EC 1.1.1.69
   5 Dehydro D gluconate + H + Nicotinamide adenine dinucleotide phosphate reduced <-> D Gluconate + NADP+  (cytosol)
   Genes: idnO [b4266]

3. gluconokinase, EC 2.7.1.12
   ATP + D Gluconate -> 6 Phospho D gluconate + ADP + H  (cytosol)
   Genes: idnK [b4268] or gntK [b3437]

4. 2 dehydro D gluconate reductase NADPH, EC 1.1.1.215
   2 Dehydro D gluconate + H + Nicotinamide adenine dinucleotide phosphate reduced -> D Gluconate + NADP+  (cytosol)
   Genes: ghrB [b3553]

5. 3 hydroxycinnamate hydroxylase, EC 1.14.13.127
   3 hydroxycinnamic acid + H + Nicotinamide adenine dinucleotide reduced + O2 -> 2 3 dihydroxicinnamic acid + H2O + NAD+  (cytosol)
   Genes: mhpA [b0347]

6. 2 3 dihydroxycinnamate 1 2 dioxygenase, EC 1.13.11.16
   2 3 dihydroxicinnamic acid + O2 -> H + 2 hydroxy 6 ketononatrienedioate  (cytosol)
   Genes: mhpB [b0348]

7. 2 hydroxy 6 ketononotrienedioate hydrolase, EC 3.7.1.14
   H2O + 2 hydroxy 6 ketononatrienedioate -> Fumarate + H + 2 Oxopent 4 enoate  (cytosol)
   Genes: mhpC [b0349]

8. 2 oxopent 4 enoate hydratase, EC 4.2.1.80
   H2O + 2 Oxopent 4 enoate -> 4 Hydroxy 2 oxopentanoate  (cytosol)
   Genes: mhpD [b0350]

9. 4 hydroxy 2 oxopentanoate aldolase, EC 4.1.2, 4.1.2.n4, 4.1.3.39
   4 Hydroxy 2 oxopentanoate -> Acetaldehyde + Pyruvate  (cytosol)
   Genes: mhpE [b0352]

10. aldehyde dehydrogenase acetaldehyde NAD, EC 1.2.1.3
   Acetaldehyde + H2O + NAD+ -> Acetate + 2 H + Nicotinamide adenine dinucleotide reduced  (cytosol)
   Genes: puuC [b1300]

11. aldehyde dehydrogenase acetaldehyde NADP, EC 1.2.1.4
   Acetaldehyde + H2O + NADP+ -> Acetate + 2 H + Nicotinamide adenine dinucleotide phosphate reduced  (cytosol)
   Genes: aldB [b3588]

12. 2 dehydro 3 deoxy 6 phosphogalactonate aldolase, EC 4.1.2.21
   2 Dehydro 3 deoxy D galactonate 6 phosphate <-> Glyceraldehyde 3 phosphate + Pyruvate  (cytosol)
   Genes: dgoA [b4477]

13. Tagatose bisphosphate aldolase, EC 4.1.2.40
   D Tagatose 1 6 biphosphate <-> Dihydroxyacetone phosphate + Glyceraldehyde 3 phosphate  (cytosol)
   Genes: (kbaZ [b3132] and kbaY [b3137]) or (gatZ [b2095] and gatY [b2096])

14. L fuculose 1 phosphate aldolase, EC 4.1.2.17
   L Fuculose 1 phosphate <-> Dihydroxyacetone phosphate + L Lactaldehyde  (cytosol)
   Genes: fucA [b2800] or ygbL [b2738]

15. glycerol 3 phosphate dehydrogenase NADP, EC 1.1.1.94
   Glycerol 3 phosphate + NADP+ <-> Dihydroxyacetone phosphate + H + Nicotinamide adenine dinucleotide phosphate reduced  (cytosol)
   Genes: gpsA [b3608]

16. Rhamnulose 1 phosphate aldolase, EC 4.1.2.19
   L Rhamnulose 1 phosphate <-> Dihydroxyacetone phosphate + L Lactaldehyde  (cytosol)
   Genes: rhaD [b3902]

17. lactaldehyde dehydrogenase, EC 1.2.1.21
   H2O + L Lactaldehyde + NAD+ -> 2 H + L Lactate + Nicotinamide adenine dinucleotide reduced  (cytosol)
   Genes: aldA [b1415]

18. lacaldehyde reductase S propane 1 2 diol forming, EC 1.1.1.77
   H + L Lactaldehyde + Nicotinamide adenine dinucleotide reduced <-> S Propane 1 2 diol + NAD+  (cytosol)
   Genes: fucO [b2799]

19. methylisocitrate lyase, EC 4.1.3.30
   methylisocitrate <-> Pyruvate + Succinate  (cytosol)
   Genes: prpB [b0331]

20. Propanoyl CoA succinate CoA transferase, EC 2.8.3.1
   Propanoyl CoA + Succinate -> Propionate n C30 + Succinyl CoA  (cytosol)
   Genes: scpC [b2920]

21. acetate CoA ligase ADP forming, EC 6.2.1.13
   ATP + CoA + Propionate n C30 -> ADP + Phosphate + Propanoyl CoA  (cytosol)
   Genes: prpE [b0335]

22. 2 methylcitrate synthase, EC 4.1.3.31
   H2O + Oxaloacetate + Propanoyl CoA -> 2 Methylcitrate + CoA + H  (cytosol)
   Genes: prpC [b0333]

23. 2 methylcitrate dehydratase, EC 4.2.1.79
   2 Methylcitrate -> cis 2 Methylaconitate + H2O  (cytosol)
   Genes: prpD [b0334]

24. 2 methylisocitrate dehydratase, EC 4.2.1.99
   cis 2 Methylaconitate + H2O -> methylisocitrate  (cytosol)
   Genes: acnB [b0118]

25. Phosphate acetyltransferase, EC 2.3.1.222, 2.3.1.8
   Phosphate + Propanoyl CoA -> CoA + Propanoyl phosphate  (cytosol)
   Genes: pta [b2297]

26. Propionate kinase, EC 2.7.2.1
   ADP + Propanoyl phosphate <-> ATP + Propionate n C30  (cytosol)
   Genes: tdcD [b3115]

27. Methylmalonyl CoA mutase, EC 5.4.99.2
   Succinyl CoA -> R Methylmalonyl CoA  (cytosol)
   Genes: scpA [b2917]

28. methylmalonyl CoA epimerase, EC 5.1.99.1
   R Methylmalonyl CoA <-> S Methylmalonyl CoA  (cytosol)

29. Methylmalonyl CoA decarboxylase, EC 4.1.1.41
   H + S Methylmalonyl CoA -> CO2 + Propanoyl CoA  (cytosol)
   Genes: scpB [b2919]

30. 3 3 hydroxy phenyl propionate hydroxylase, EC 1.14.13.127
   3 3 hydroxy phenyl propionate + H + Nicotinamide adenine dinucleotide reduced + O2 -> 3 2 3 Dihydroxyphenyl propanoate + H2O + NAD+  (cytosol)
   Genes: mhpA [b0347]

31. 2 3 dihydroxypheylpropionate 1 2 dioxygenase, EC 1.13.11.16
   3 2 3 Dihydroxyphenyl propanoate + O2 -> H + 2 Hydroxy 6 oxonona 2 4 diene 1 9 dioate  (cytosol)
   Genes: mhpB [b0348]

32. 2 hydroxy 6 ketonona 2 4 dienedioic acid hydrolase, EC 3.7.1.14
   H2O + 2 Hydroxy 6 oxonona 2 4 diene 1 9 dioate -> H + 2 Oxopent 4 enoate + Succinate  (cytosol)
   Genes: mhpC [b0349]

33. arabinose 5 phosphate isomerase, EC 5.3.1.13
   D Ribulose 5 phosphate <-> D Arabinose 5 phosphate  (cytosol)
   Genes: gutQ [b2708] or kdsD [b3197]

34. alpha amylase
   1 4 alpha D glucan -> Maltohexaose  (cytosol)
   Genes: amyA [b1927]

35. Amylomaltase maltohexaose, EC 2.4.1.25
   Maltose + Maltohexaose -> D Glucose + Maltoheptaose  (cytosol)
   Genes: malQ [b3416]

36. D glucose O acetyltransferase, EC 2.3.1.79
   Acetyl CoA + D Glucose <-> 6 Acetyl D glucose + CoA  (cytosol)
   Genes: maa [b0459]

37. xylose isomerase, EC 5.3.1.5
   D Glucose <-> D Fructose  (cytosol)
   Genes: xylA [b3565]

38. hexokinase D fructoseATP, EC 2.7.1.1
   ATP + D Fructose -> ADP + D Fructose 6 phosphate + H  (cytosol)
   Genes: mak [b0394]

39. Allulose 6 phosphate epimerase, EC 5.1.3, 5.1.3.-
   Allulose 6 phosphate <-> D Fructose 6 phosphate  (cytosol)
   Genes: alsE [b4085]

40. D fructose 6 phosphate phosphatase
   D Fructose 6 phosphate + H2O -> D Fructose + Phosphate  (cytosol)
   Genes: ybiV [b0822]

41. mannitol 1 phosphate 5 dehydrogenase, EC 1.1.1.17
   D Mannitol 1 phosphate + NAD+ <-> D Fructose 6 phosphate + H + Nicotinamide adenine dinucleotide reduced  (cytosol)
   Genes: mtlD [b3600]

42. mannose 6 phosphate isomerase, EC 5.3.1.8
   D Mannose 6 phosphate <-> D Fructose 6 phosphate  (cytosol)
   Genes: manA [b1613]

43. sorbitol 6 phosphate dehydrogenase, EC 1.1.1.140
   NAD+ + D Sorbitol 6 phosphate <-> D Fructose 6 phosphate + H + Nicotinamide adenine dinucleotide reduced  (cytosol)
   Genes: srlD [b2705]

44. Maltodextrin glucosidase maltoheptaose, EC 3.2.1.20
   H2O + Maltoheptaose -> D Glucose + Maltohexaose  (cytosol)
   Genes: malZ [b0403]

45. Maltodextrin glucosidase maltohexaose, EC 3.2.1.20
   H2O + Maltohexaose -> D Glucose + Maltopentaose  (cytosol)
   Genes: malZ [b0403]

46. Amylomaltase maltopentaose, EC 2.4.1.25
   Maltose + Maltopentaose -> D Glucose + Maltohexaose  (cytosol)
   Genes: malQ [b3416]

47. Maltodextrin phosphorylase maltohexaose, EC 2.4.1.1
   Maltohexaose + Phosphate <-> D Glucose 1 phosphate + Maltopentaose  (cytosol)
   Genes: malP [b3417]

48. Maltodextrin phosphorylase maltopentaose, EC 2.4.1.1
   Maltopentaose + Phosphate <-> D Glucose 1 phosphate + Maltotetraose  (cytosol)
   Genes: malP [b3417]

49. Maltodextrin phosphorylase maltoheptaose, EC 2.4.1.1
   Maltoheptaose + Phosphate <-> D Glucose 1 phosphate + Maltohexaose  (cytosol)
   Genes: malP [b3417]

50. phosphoglucomutase, EC 5.4.2.2
   D Glucose 1 phosphate <-> D Glucose 6 phosphate  (cytosol)
   Genes: pgm [b0688] or yqaB [b2690]

51. Fructoselysine phosphate deglycase
   fructoselysine Phosphate + H2O <-> D Glucose 6 phosphate + L Lysine  (cytosol)
   Genes: frlB [b3371]

52. alpha alpha trehalose phosphate synthase UDP forming, EC 2.4.1.15
   D Glucose 6 phosphate + UDPglucose -> H + alpha alpha Trehalose 6 phosphate + UDP  (cytosol)
   Genes: otsA [b1896]

53. trehalose 6 phosphate hydrolase, EC 3.2.1.93
   H2O + alpha alpha Trehalose 6 phosphate -> D Glucose 6 phosphate + D Glucose  (cytosol)
   Genes: treC [b4239]

54. trehalose phosphatase, EC 3.1.3.12
   H2O + alpha alpha Trehalose 6 phosphate -> Phosphate + Trehalose  (cytosol)
   Genes: otsB [b1897]

55. alpha alpha trehalase, EC 3.2.1.28
   H2O + Trehalose -> 2 D Glucose  (cytosol)
   Genes: treF [b3519]

56. UDPglucose hexose 1 phosphate uridylyltransferase, EC 2.7.7.12
   alpha D Galactose 1 phosphate + UDPglucose <-> D Glucose 1 phosphate + UDPgalactose  (cytosol)
   Genes: galT [b0758]

57. UDPglucose 4 epimerase, EC 5.1.3.2
   UDPglucose <-> UDPgalactose  (cytosol)
   Genes: galE [b0759]

58. Amylomaltase maltotetraose, EC 2.4.1.25
   Maltose + Maltotetraose -> D Glucose + Maltopentaose  (cytosol)
   Genes: malQ [b3416]

59. Maltodextrin glucosidase maltopentaose, EC 3.2.1.20, 3.2.1.74
   H2O + Maltopentaose -> D Glucose + Maltotetraose  (cytosol)
   Genes: malZ [b0403]

60. Maltodextrin glucosidase maltotetraose
   H2O + Maltotetraose -> D Glucose + Maltotriose  (cytosol)
   Genes: malZ [b0403]

61. Amylomaltase maltotriose, EC 2.4.1.25
   Maltose + Maltotriose -> D Glucose + Maltotetraose  (cytosol)
   Genes: malQ [b3416]

62. Maltodextrin glucosidase maltotriose, EC 3.2.1.20
   H2O + Maltotriose -> D Glucose + Maltose  (cytosol)
   Genes: malZ [b0403]

63. maltose O acetyltransferase, EC 2.3.1.79
   Acetyl CoA + Maltose <-> Acetyl maltose + CoA  (cytosol)
   Genes: maa [b0459]

64. alpha amylase periplasm
   1 4 alpha D glucan -> Maltohexaose  (periplasm)
   Genes: malS [b3571]

65. Arbutin 6 phosphate glucohydrolase, EC 3.2.1.86
   Arbutin 6 phosphate + H2O -> D Glucose 6 phosphate + Hydroquinone  (cytosol)
   Genes: bglA [b2901]

66. acetyl CoAacetoacetyl CoA transferase, EC 2.8.3.8, 2.8.3.9
   Acetoacetate + Acetyl CoA -> Acetoacetyl CoA + Acetate  (cytosol)
   Genes: atoD [b2221] and atoA [b2222]

67. N acetylmuramate 6 phosphate hydrolase, EC 4.2.1.126
   N acetylmuramate 6 phosphate + H2O -> N Acetyl D glucosamine 6 phosphate + D Lactate  (cytosol)

68. N acetylglucosamine 6 phosphate deacetylase, EC 3.5.1.25
   N Acetyl D glucosamine 6 phosphate + H2O -> Acetate + D Glucosamine 6 phosphate  (cytosol)
   Genes: nagA [b0677]

69. glucosamine 6 phosphate deaminase, EC 3.5.99.6
   D Glucosamine 6 phosphate + H2O -> D Fructose 6 phosphate + Ammonium  (cytosol)
   Genes: nagB [b0678]

70. N acetylmannosamine 6 phosphate epimerase, EC 5.1.3.9
   N Acetyl D mannosamine 6 phosphate <-> N Acetyl D glucosamine 6 phosphate  (cytosol)
   Genes: nanE [b3223]

71. N Acetylneuraminate lyase, EC 4.1.3.3
   N Acetylneuraminate -> N Acetyl D mannosamine + Pyruvate  (cytosol)
   Genes: nanA [b3225]

72. N acetyl D mannosamine kinase, EC 2.7.1.60
   N Acetyl D mannosamine + ATP -> N Acetyl D mannosamine 6 phosphate + ADP + H  (cytosol)
   Genes: nanK [b3222]

73. adenosine hydrolase, EC 3.2.2.8
   Adenosine + H2O -> Adenine + D Ribose  (cytosol)
   Genes: rihC [b0030]

74. ribokinase, EC 2.7.1.15
   ATP + D Ribose -> ADP + H + alpha D Ribose 5 phosphate  (cytosol)
   Genes: rbsK [b3752]

75. phosphopentomutase, EC 5.4.2.7
   alpha D Ribose 1 phosphate <-> alpha D Ribose 5 phosphate  (cytosol)
   Genes: deoB [b4383] or yhfW [b3380]

76. ribose 5 phosphate phosphatase
   H2O + alpha D Ribose 5 phosphate -> Phosphate + D Ribose  (cytosol)
   Genes: ybiV [b0822]

77. alcohol dehydrogenase glycerol, EC 1.1.1.1
   D Glyceraldehyde + H + Nicotinamide adenine dinucleotide reduced <-> Glycerol + NAD+  (cytosol)
   Genes: frmA [b0356]

78. Glycerol dehydrogenase, EC 1.1.1.6
   Glycerol + NAD+ -> Dihydroxyacetone + H + Nicotinamide adenine dinucleotide reduced  (cytosol)
   Genes: gldA [b3945]

79. Dihydroxyacetone phosphotransferase, EC 2.7.1.121
   Dihydroxyacetone + Phosphoenolpyruvate -> Dihydroxyacetone phosphate + Pyruvate  (cytosol)
   Genes: dhaK [b1200] and dhaL [b1199] and dhaM [b1198] and ptsH [b2415] and ptsI [b2416]

80. glycerol kinase, EC 2.7.1.30
   ATP + Glycerol -> ADP + Glycerol 3 phosphate + H  (cytosol)
   Genes: glpK [b3926]

81. glycerol 3 phosphatase, EC 3.1.3.2, 3.1.3.21
   Glycerol 3 phosphate + H2O -> Glycerol + Phosphate  (cytosol)
   Genes: ybiV [b0822]

82. aldehyde dehydrogenase phenylacetaldehyde NAD, EC 1.2.1.39
   H2O + NAD+ + Phenylacetaldehyde -> 2 H + Nicotinamide adenine dinucleotide reduced + Phenylacetic acid  (cytosol)
   Genes: feaB [b1385]

83. phenylacetate CoA ligase, EC 6.2.1.30
   ATP + CoA + Phenylacetic acid -> AMP + Phenylacetyl CoA + Diphosphate  (cytosol)
   Genes: paaK [b1398]

84. aldehyde dehydrogenase propanal NADP
   H2O + NADP+ + Propanal -> 2 H + Nicotinamide adenine dinucleotide phosphate reduced + Propionate n C30  (cytosol)
   Genes: aldB [b3588]

85. aldehyde dehydrogenase butanal NAD
   Butanal + H2O + NAD+ -> Butyrate n C40 + 2 H + Nicotinamide adenine dinucleotide reduced  (cytosol)

86. Acetyl CoAbutyrate CoA transferase, EC 2.8.3.8
   Acetyl CoA + Butyrate n C40 -> Acetate + Butanoyl CoA  (cytosol)
   Genes: atoD [b2221] and atoA [b2222]

87. Allose kinase, EC 2.7.1.55
   D Allose + ATP -> ADP + D Allose 6 phosphate + H  (cytosol)
   Genes: alsK [b4084]

88. Allose 6 phosphate isomerase, EC 5.3.1.6
   D Allose 6 phosphate <-> Allulose 6 phosphate  (cytosol)
   Genes: rpiB [b4090]

89. allantoate amidohydrolase, EC 3.5.3.9
   Allantoate + 2 H + 2 H2O -> CO2 + 2 Ammonium + Ureidoglycolate  (cytosol)
   Genes: allC [b0516]

90. ureidoglycolate dehydrogenase, EC 1.1.1.154
   NAD+ + Ureidoglycolate -> H + Nicotinamide adenine dinucleotide reduced + Oxalureate  (cytosol)
   Genes: allD [b0517]

91. altronate hydrolase, EC 4.2.1.7
   D Altronate -> 2 Dehydro 3 deoxy D gluconate + H2O  (cytosol)
   Genes: uxaA [b3091]

92. 2 dehydro 3 deoxygluconokinase, EC 2.7.1.45
   2 Dehydro 3 deoxy D gluconate + ATP -> 2 Dehydro 3 deoxy D gluconate 6 phosphate + ADP + H  (cytosol)
   Genes: kdgK [b3526]

93. L arabinose isomerase, EC 5.3.1.4
   L Arabinose <-> L Ribulose  (cytosol)
   Genes: araA [b0062]

94. L ribulokinase L ribulose, EC 2.7.1.16
   ATP + L Ribulose -> ADP + H + L Ribulose 5 phosphate  (cytosol)
   Genes: araB [b0063]

95. L ribulose phosphate 4 epimerase, EC 5.1.3.4
   L Ribulose 5 phosphate <-> D Xylulose 5 phosphate  (cytosol)
   Genes: araD [b0061] or ulaF [b4198] or sgbE [b3583]

96. L ascorbate 6 phosphate lactonase, EC 3.1.1, 3.1.1.-
   L ascorbate 6 phosphate + H2O -> 3 keto L gulonate 6 phosphate + H  (cytosol)
   Genes: ulaG [b4192]

97. 3 keto L gulonate 6 phosphate decarboxylase, EC 4.1.1.85
   3 keto L gulonate 6 phosphate + H -> CO2 + L Xylulose 5 phosphate  (cytosol)
   Genes: ulaD [b4196] or sgbH [b3581]

98. L xylulose 5 phosphate 3 epimerase, EC 5.-.-.-, 5.1.3.22
   L Xylulose 5 phosphate -> L Ribulose 5 phosphate  (cytosol)
   Genes: ulaE [b4197]

99. Cinnamate dioxygenase, EC 1.14.12.19
   trans Cinnamate + H + Nicotinamide adenine dinucleotide reduced + O2 -> cis 3 3 carboxyethenyl 3 5 cyclohexadiene 1 2 diol + NAD+  (cytosol)
   Genes: hcaE [b2538] and hcaF [b2539] and hcaC [b2540] and hcaD [b2542]

100. 2 3 dihydroxycinnamate dehydrogenase, EC 1.3.1.87
   cis 3 3 carboxyethenyl 3 5 cyclohexadiene 1 2 diol + NAD+ -> 2 3 dihydroxicinnamic acid + H + Nicotinamide adenine dinucleotide reduced  (cytosol)
   Genes: hcaB [b2541]

101. Cytidine hydrolase, EC 3.2.2.8
   Cytidine + H2O -> Cytosine + D Ribose  (cytosol)
   Genes: rihB [b2162] or rihA [b0651] or rihC [b0030]

102. 2 3 diaminopropionate amonnia lyase, EC 4.3.1.15
   2 3 diaminopropionate + H2O -> 2 Ammonium + Pyruvate  (cytosol)
   Genes: ygeX [b2871]

103. 2 5 diketo D gluconate reductase
   2 5 diketo D gluconate + H + Nicotinamide adenine dinucleotide phosphate reduced -> 2 Dehydro L gulonate + NADP+  (cytosol)
   Genes: dkgA [b3012] or dkgB [b0207]

104. 2 dehydro L gulonate reductase NADH
   2 Dehydro L gulonate + H + Nicotinamide adenine dinucleotide reduced -> L Idonate + NAD+  (cytosol)
   Genes: ghrB [b3553]

105. L idonate 5 dehydrogenase, EC 1.1.1.264, 1.1.1.366
   5 Dehydro D gluconate + H + Nicotinamide adenine dinucleotide reduced <-> L Idonate + NAD+  (cytosol)
   Genes: idnD [b4267]

106. 2 dehydro L gulonate reductase NADPH
   2 Dehydro L gulonate + H + Nicotinamide adenine dinucleotide phosphate reduced -> L Idonate + NADP+  (cytosol)
   Genes: ghrB [b3553]

107. 2 5 diketo D gluconate reductase NADH
   2 5 diketo D gluconate + H + Nicotinamide adenine dinucleotide reduced -> 5 Dehydro D gluconate + NAD+  (cytosol)
   Genes: ghrB [b3553]

108. L indonate 5 dehydrogenase NADP, EC 1.1.1.264
   5 Dehydro D gluconate + H + Nicotinamide adenine dinucleotide phosphate reduced -> L Idonate + NADP+  (cytosol)
   Genes: idnD [b4267]

109. 2 5 diketo D gluconate reductase NADPH, EC 1.1.1, 1.1.1.215
   2 5 diketo D gluconate + H + Nicotinamide adenine dinucleotide phosphate reduced -> 5 Dehydro D gluconate + NADP+  (cytosol)
   Genes: ghrB [b3553]

110. 2 3 dioxo L gulonate reductase, EC 1.1.1.130
   2 3 Dioxo L gulonate + H + Nicotinamide adenine dinucleotide reduced -> 3 Dehydro L gulonate + NAD+  (cytosol)
   Genes: yiaK [b3575]

111. 3 keto L gulonate kinase, EC 2.7.1.53
   3 Dehydro L gulonate + ATP -> 3 keto L gulonate 6 phosphate + ADP + H  (cytosol)
   Genes: lyxK [b3580]

112. L fucose isomerase, EC 5.3.1.25
   L Fucose <-> L fuculose  (cytosol)
   Genes: fucI [b2802]

113. L fuculokinase, EC 2.7.1.51
   ATP + L fuculose -> ADP + L Fuculose 1 phosphate + H  (cytosol)
   Genes: fucK [b2803]

114. beta fructofuranosidase, EC 3.2.1.26
   H2O + Sucrose 6 phosphate -> D Fructose + D Glucose 6 phosphate  (cytosol)

115. fructose 1 phosphate kinase, EC 2.7.1.56
   ATP + D Fructose 1 phosphate -> ADP + D Fructose 1 6 bisphosphate + H  (cytosol)
   Genes: fruK [b2168]

116. fructoselysine 3 epimerase
   psicoselysine <-> fructoselysine  (cytosol)
   Genes: frlC [b4474]

117. Fructoselysine Kinase
   ATP + fructoselysine -> ADP + fructoselysine Phosphate + H  (cytosol)
   Genes: frlD [b3374]

118. glycerol 2 phosphate phosphatase periplasmic, EC 3.1.3.19
   Glycerol 2 phosphate + H2O -> Glycerol + Phosphate  (periplasm)
   Genes: aphA [b4055]

119. galactarate dehydratase, EC 4.2.1.42
   D Galactarate -> 5 Dehydro 4 deoxy D glucarate + H2O  (cytosol)
   Genes: garD [b3128]

120. 5 dehydro 4 deoxyglucarate aldolase, EC 4.1.2.20
   5 Dehydro 4 deoxy D glucarate -> 2 Hydroxy 3 oxopropanoate + Pyruvate  (cytosol)
   Genes: garL [b3126]

121. hydroxypyruvate isomerase, EC 5.3.1.22
   Hydroxypyruvate <-> 2 Hydroxy 3 oxopropanoate  (cytosol)
   Genes: hyi [b0508]

122. tartronate semialdehyde reductase, EC 1.1.1.60
   2 Hydroxy 3 oxopropanoate + H + Nicotinamide adenine dinucleotide reduced <-> R Glycerate + NAD+  (cytosol)
   Genes: glxR [b0509] or garR [b3125]

123. L galactonate oxidoreductase, EC 1.1.1.
   L Galactonate + NAD+ -> H + Nicotinamide adenine dinucleotide reduced + D Tagaturonate  (cytosol)
   Genes: lgoD [b4358]

124. glucuronate isomerase D galacturonate, EC 5.3.1.12
   D Galacturonate <-> D Tagaturonate  (cytosol)
   Genes: uxaC [b3092]

125. tagaturonate reductase, EC 1.1.1.58
   D Altronate + NAD+ <-> H + Nicotinamide adenine dinucleotide reduced + D Tagaturonate  (cytosol)
   Genes: uxaB [b1521]

126. galactonate dehydratase, EC 4.2.1.6
   D Galactonate -> 2 Dehydro 3 deoxy D galactonate + H2O  (cytosol)
   Genes: dgoD [b4478]

127. 2 dehydro 3 deoxygalactonokinase, EC 2.7.1.58
   2 Dehydro 3 deoxy D galactonate + ATP -> 2 Dehydro 3 deoxy D galactonate 6 phosphate + ADP + H  (cytosol)
   Genes: dgoK [b3693]

128. aldose 1 epimerase, EC 5.1.3.3
   beta D Galactose -> D Galactose  (periplasm)
   Genes: galM [b0756]

129. a galactosidase melibiose, EC 3.2.1.22
   H2O + Melibiose -> D Galactose + D Glucose  (cytosol)
   Genes: melA [b4119]

130. galactokinase, EC 2.7.1.6
   ATP + D Galactose <-> ADP + alpha D Galactose 1 phosphate + H  (cytosol)
   Genes: galK [b0757] or wcaK [b2045]

131. glucarate dehydratase, EC 4.2.1.40
   D Glucarate -> 5 Dehydro 4 deoxy D glucarate + H2O  (cytosol)
   Genes: gudD [b2787] or gudX [b2788]

132. Galactitol 1 phosphate dehydrogenase, EC 1.1.1.251, 1.1.1.
   Galactitol 1 phosphate + NAD+ <-> H + Nicotinamide adenine dinucleotide reduced + D Tagatose 6 phosphate  (cytosol)
   Genes: gatD [b2091]

133. Phosphofructokinase, EC 2.7.1.11
   ATP + D Tagatose 6 phosphate -> ADP + H + D Tagatose 1 6 biphosphate  (cytosol)
   Genes: pfkA [b3916]

134. glucuronate isomerase D glucuronate, EC 5.3.1.12
   D Glucuronate <-> D Fructuronate  (cytosol)
   Genes: uxaC [b3092]

135. Mannonate oxidoreductase, EC 1.1.1.57
   D Mannonate + NAD+ <-> D Fructuronate + H + Nicotinamide adenine dinucleotide reduced  (cytosol)
   Genes: uxuB [b4323]

136. Hydroxypyruvate reductase NADH, EC 1.1.1.26, 1.1.1.29, 1.1.1.81
   H + Hydroxypyruvate + Nicotinamide adenine dinucleotide reduced -> R Glycerate + NAD+  (cytosol)
   Genes: ghrA [b1033] or ghrB [b3553]

137. Hydroxypyruvate reductase NADPH, EC 1.1.1, 1.1.1.79, 1.1.1.81
   H + Hydroxypyruvate + Nicotinamide adenine dinucleotide phosphate reduced -> R Glycerate + NADP+  (cytosol)
   Genes: ghrB [b3553] or ghrA [b1033]

138. Acetyl CoAhexanoate CoA transferase, EC 2.8.3.8
   Acetyl CoA + Hexanoate n C60 -> Acetate + Hexanoyl CoA n C60CoA  (cytosol)
   Genes: atoD [b2221] and atoA [b2222]

139. b galactosidase, EC 3.2.1.23
   H2O + Lactose -> D Galactose + D Glucose  (cytosol)
   Genes: lacZ [b0344]

140. b galactosidase, EC 3.2.1.108
   H2O + Lactose -> D Galactose + D Glucose  (periplasm)
   Genes: bglX [b2132]

141. Lyxose isomerase, EC 5.3.1.-
   L Lyxose -> L Xylulose  (cytosol)
   Genes: rhaA [b3903]

142. L xylulokinase, EC 2.7.1.53
   ATP + L Xylulose -> ADP + H + L Xylulose 5 phosphate  (cytosol)
   Genes: araB [b0063] or lyxK [b3580]

143. malate decarboxylating oxidoreductase decarboxylating, EC 1.1.1.83
   D Malate + NAD+ -> CO2 + Nicotinamide adenine dinucleotide reduced + Pyruvate  (cytosol)
   Genes: dmlA [b1800]

144. 2 O alpha mannosyl 6 phosphate D glycerate hydrolase, EC 3.2.1.170
   H2O + 2 alpha D Mannosyl 6 phosphate D glycerate -> R Glycerate + D Mannose 6 phosphate  (cytosol)
   Genes: mngB [b0732]

145. mannose 6 phosphate phosphatase
   H2O + D Mannose 6 phosphate -> D Mannose + Phosphate  (cytosol)
   Genes: ybiV [b0822]

146. hexokinase D mannoseATP, EC 2.7.1.7
   ATP + D Mannose -> ADP + H + D Mannose 6 phosphate  (cytosol)

147. phosphomannomutase, EC 5.4.2.8
   D Mannose 1 phosphate <-> D Mannose 6 phosphate  (cytosol)
   Genes: cpsG [b2048]

148. D mannonate hydrolyase, EC 4.2.1.8
   D Mannonate -> 2 Dehydro 3 deoxy D gluconate + H2O  (cytosol)
   Genes: uxuA [b4322]

149. 2 Oxobutanoate formate lyase, EC 2.3.1, 2.3.1.54
   2 Oxobutanoate + CoA -> Formate + Propanoyl CoA  (cytosol)
   Genes: ((pflA [b0902] and pflB [b0903]) and grcA [b2579]) or (pflA [b0902] and pflB [b0903]) or (pflA [b0902] and tdcE [b3114])

150. Phosphoglycolate phosphatase, EC 3.1.3.18
   2 Phosphoglycolate + H2O -> Glycolate + Phosphate  (cytosol)
   Genes: gph [b3385]

151. Glycolate oxidase
   Glycolate + Ubiquinone 8 -> Glyoxylate + Ubiquinol 8  (cytosol)
   Genes: glcD [b2979] and glcF [b4467] and glcE [b4468]

152. Glycolate oxidase
   Glycolate + Menaquinone 8 -> Glyoxylate + Menaquinol 8  (cytosol)
   Genes: glcD [b2979] and glcF [b4467] and glcE [b4468]

153. Glycolate oxidase
   2 Demethylmenaquinone 8 + Glycolate -> 2 Demethylmenaquinol 8 + Glyoxylate  (cytosol)
   Genes: glcD [b2979] and glcF [b4467] and glcE [b4468]

154. Phytase periplasm
   6 H2O + myo Inositol hexakisphosphate -> myo Inositol + 6 Phosphate  (periplasm)
   Genes: appA [b0980]

155. phosphopentomutase 2 deoxyribose, EC 5.4.2.7
   2 Deoxy D ribose 1 phosphate <-> 2 Deoxy D ribose 5 phosphate  (cytosol)
   Genes: deoB [b4383]

156. deoxyribose phosphate aldolase, EC 4.1.2.4
   2 Deoxy D ribose 5 phosphate -> Acetaldehyde + Glyceraldehyde 3 phosphate  (cytosol)
   Genes: deoC [b4381]

157. Phenylpropanoate Dioxygenase, EC 1.14.12.19
   H + Nicotinamide adenine dinucleotide reduced + O2 + Phenylpropanoate -> cis 3 3 carboxyethyl 3 5 cyclohexadiene 1 2 diol + NAD+  (cytosol)
   Genes: hcaE [b2538] and hcaF [b2539] and hcaC [b2540] and hcaD [b2542]

158. 2 3 dihydroxyphenylpropionate dehydrogenase, EC 1.3.1.87
   cis 3 3 carboxyethyl 3 5 cyclohexadiene 1 2 diol + NAD+ -> 3 2 3 Dihydroxyphenyl propanoate + H + Nicotinamide adenine dinucleotide reduced  (cytosol)
   Genes: hcaB [b2541]

159. ribose 1 phosphokinase
   ATP + alpha D Ribose 1 phosphate -> ADP + H + D Ribose 1 5 bisphosphate  (cytosol)

160. ribose 1 5 bisphosphokinase, EC 2.7.4.23
   ATP + D Ribose 1 5 bisphosphate -> ADP + 5 Phospho alpha D ribose 1 diphosphate  (cytosol)
   Genes: phnN [b4094]

161. ribose 5 phosphate phosphatase
   H2O + alpha D Ribose 5 phosphate -> Phosphate + D Ribose  (periplasm)
   Genes: aphA [b4055]

162. L rhamnose isomerase, EC 5.3.1.14
   L Rhamnose <-> L Rhamnulose  (cytosol)
   Genes: rhaA [b3903]

163. rhamnulokinase, EC 2.7.1.5
   ATP + L Rhamnulose -> ADP + H + L Rhamnulose 1 phosphate  (cytosol)
   Genes: rhaB [b3904]

164. L tartrate dehydratase, EC 4.2.1.32
   L tartrate -> H2O + Oxaloacetate  (cytosol)
   Genes: ttdA [b3061] and ttdB [b3062]

165. Taurine dioxygenase, EC 1.14.11.17
   2 Oxoglutarate + O2 + Taurine -> Aminoacetaldehyde + CO2 + H + Sulfite + Succinate  (cytosol)
   Genes: tauD [b0368]

166. alpha alpha trehalase periplasm, EC 3.2.1.28
   H2O + Trehalose -> 2 D Glucose  (periplasm)
   Genes: treA [b1197]

167. UDP N acetyl D galactosamine pyrophosphohydrolase periplasm, EC 3.6.1.45
   H2O + UDP N acetyl D galactosamine -> N Acetyl D galactosamine 1 phosphate + 2 H + UMP  (periplasm)
   Genes: ushA [b0480]

168. N acetyl D galactosamine 1 phosphatase periplasm, EC 3.1.3.10
   N Acetyl D galactosamine 1 phosphate + H2O -> N Acetyl D galactosamine + Phosphate  (periplasm)

169. UDP N acetyl D glucosamine pyrophosphohydrolase periplasm, EC 3.6.1.45
   H2O + UDP N acetyl D glucosamine -> N Acetyl D glucosamine 1 phosphate + 2 H + UMP  (periplasm)
   Genes: ushA [b0480]

170. N acetyl D glucosamine 1 phosphatase periplasm, EC 3.1.3.10
   N Acetyl D glucosamine 1 phosphate + H2O -> N Acetyl D glucosamine + Phosphate  (periplasm)

171. UDPgalactose pyrophosphohydrolase, EC 3.6.1.45
   H2O + UDPgalactose -> alpha D Galactose 1 phosphate + 2 H + UMP  (periplasm)
   Genes: ushA [b0480]

172. D galactose 1 phosphatase, EC 3.1.3.10
   alpha D Galactose 1 phosphate + H2O -> D Galactose + Phosphate  (periplasm)
   Genes: agp [b1002]

173. UDPglucose pyrophosphohydrolase, EC 3.6.1.45
   H2O + UDPglucose -> D Glucose 1 phosphate + 2 H + UMP  (periplasm)
   Genes: ushA [b0480]

174. UDP D glucuronate pyrophosphohydrolase periplasm, EC 3.6.1.45
   H2O + UDP D glucuronate -> D Glucuronate 1 phosphate + 2 H + UMP  (periplasm)
   Genes: ushA [b0480]

175. Glucuronate 1 phosphate phosphatase periplasm
   D Glucuronate 1 phosphate + H2O -> D Glucuronate + Phosphate  (periplasm)

176. Uridine hydrolase, EC 3.2.2.8
   H2O + Uridine -> D Ribose + Uracil  (cytosol)
   Genes: rihB [b2162] or rihA [b0651] or rihC [b0030]

177. xylose isomerase, EC 5.3.1.5
   D Xylose <-> D Xylulose  (cytosol)
   Genes: xylA [b3565]

178. xylulokinase, EC 2.7.1.17
   ATP + D Xylulose -> ADP + H + D Xylulose 5 phosphate  (cytosol)
   Genes: xylB [b3564] or araB [b0063]

179. gamma glutamyl gamma aminobutyric acid dehydrogenase, EC 1.2.1.-
   gamma glutamyl gamma butyraldehyde + H2O + NADP+ <-> gamma glutamyl gamma aminobutyric acid + 2 H + Nicotinamide adenine dinucleotide phosphate reduced  (cytosol)
   Genes: puuC [b1300]

180. gamma glutamyl gamma aminobutyric acid hydrolase, EC 3.5.1.94
   gamma glutamyl gamma aminobutyric acid + H2O -> 4 Aminobutanoate + L Glutamate  (cytosol)
   Genes: puuD [b1298]

181. gamma glutamyl putrescine synthase, EC 6.3.1.11
   ATP + L Glutamate + Putrescine -> ADP + gamma glutamyl putrescine + H + Phosphate  (cytosol)
   Genes: puuA [b1297]

182. gamma glutamyl putrescine oxidase
   gamma glutamyl putrescine + H2O + O2 -> gamma glutamyl gamma butyraldehyde + Hydrogen peroxide + Ammonium  (cytosol)
   Genes: puuB [b1301]

Genes: ghrB, mhpA, lyxK, idnO, gutQ, kdsD, amyA, malS, bglA, atoD, atoA, prpE, nanA, rihC, nagA, frmA, feaB, puuC, aldB, alsK, rpiB, allC, alsE, uxaA, malQ, nanE, nanK, araA, ulaG, hcaE, hcaF, hcaC, hcaD, rihB, rihA, ygeX, dgoK, kdgK, dgoA, dhaK, dhaL, dhaM, ptsH, ptsI, hcaB, mhpB, dkgA, dkgB, yiaK, deoC, ybiV, fucI, fucK, fucA, ygbL, fruK, frlB, frlC, frlD, aphA, gpsA, nagB, agp, garD, lgoD, dgoD, galK, wcaK, galM, melA, puuD, puuB, puuA, maa, garL, gudD, gudX, gatD, gldA, glcD, glcF, glcE, glpK, idnK, gntK, uxaC, mak, mhpC, mhpE, hyi, ghrA, idnD, ulaD, sgbH, lacZ, bglX, aldA, fucO, rhaA, mtlD, dmlA, manA, uxuB, mngB, prpD, prpB, prpC, acnB, malZ, malP, scpB, scpA, uxuA, pflA, pflB, grcA, tdcE, mhpD, paaK, pfkA, gph, pgm, yqaB, appA, cpsG, tdcD, scpC, deoB, yhfW, pta, phnN, rbsK, araB, araD, ulaF, sgbE, rhaB, rhaD, srlD, uxaB, ttdA, ttdB, tauD, kbaZ, kbaY, gatZ, gatY, treC, otsB, otsA, treF, treA, glxR, garR, ushA, galE, galT, allD, ulaE, xylA, xylB

Subsystem: Alternate Carbon Metabolism